One subsystem of filtered-Reactions.tbl (DriesClose/Validation-PaRMMoSaHN), a genome-scale metabolic model of an organism or community that the file does not name: 13 reactions and 4 genes.

1. Adenosine aminohydrolase, EC 3.5.4.4
   H2O + H+ + Adenosine → NH3 + Inosine  (cytosol)
   Genes: EGBHEG_19285

2. inosine:phosphate alpha-D-ribosyltransferase, EC 2.4.2.1
   Phosphate + Inosine ⇌ Ribose 1-phosphate + HYXN  (cytosol)
   Genes: EGBHEG_10585 or EGBHEG_10700 or EGBHEG_16100

3. Deoxyinosine:orthophosphate ribosyltransferase, EC 2.4.2.1
   Phosphate + Deoxyinosine ⇌ HYXN + deoxyribose-1-phosphate  (cytosol)
   Genes: EGBHEG_10585 or EGBHEG_10700 or EGBHEG_16100

4. Deoxyguanosine:orthophosphate ribosyltransferase, EC 2.4.2.1
   Phosphate + Deoxyguanosine ⇌ Guanine + deoxyribose-1-phosphate  (cytosol)
   Genes: EGBHEG_10585 or EGBHEG_10700 or EGBHEG_16100

5. guanosine:phosphate alpha-D-ribosyltransferase, EC 2.4.2.1
   Phosphate + Guanosine ⇌ Ribose 1-phosphate + Guanine  (cytosol)
   Genes: EGBHEG_10585 or EGBHEG_10700 or EGBHEG_16100

6. Adenosine:phosphate alpha-D-ribosyltransferase, EC 2.4.2.1
   Phosphate + Adenosine ⇌ Adenine + Ribose 1-phosphate  (cytosol)
   Genes: EGBHEG_10585 or EGBHEG_10700 or EGBHEG_16100

7. Deoxyadenosine:orthophosphate ribosyltransferase, EC 2.4.2.1
   Phosphate + Deoxyadenosine ⇌ Adenine + deoxyribose-1-phosphate  (cytosol)
   Genes: EGBHEG_10585 or EGBHEG_10700 or EGBHEG_16100

8. deoxyuridine:orthophosphate 2-deoxy-D-ribosyltransferase, EC 2.4.2.1
   Phosphate + Deoxyuridine ⇌ Uracil + deoxyribose-1-phosphate  (cytosol)
   Genes: EGBHEG_10585 or EGBHEG_10700 or EGBHEG_16100

9. purine-nucleoside:phosphate ribosyltransferase, EC 2.4.2.1
   Phosphate + Nebularine ⇌ Ribose 1-phosphate + Purine  (cytosol)
   Genes: EGBHEG_10585 or EGBHEG_10700 or EGBHEG_16100

10. N-Ribosylnicotinamide:orthophosphate ribosyltransferase, EC 2.4.2.1
   Phosphate + N-Ribosylnicotinamide → H+ + Ribose 1-phosphate + Nicotinamide  (cytosol)
   Genes: EGBHEG_10585 or EGBHEG_10700 or EGBHEG_16100

11. Nicotinate D-ribonucleoside:orthophosphate ribosyltransferase, EC 2.4.2.1
   Phosphate + Nicotinate D-ribonucleoside → H+ + Ribose 1-phosphate + Niacin  (cytosol)
   Genes: EGBHEG_10585 or EGBHEG_10700 or EGBHEG_16100

12. Xanthosine:orthophosphate ribosyltransferase, EC 2.4.2.1
   Phosphate + Xanthosine → Ribose 1-phosphate + XAN  (cytosol)
   Genes: EGBHEG_10585 or EGBHEG_10700 or EGBHEG_16100

13. Deoxyadenosine aminohydrolase, EC 3.5.4.4
   H2O + H+ + Deoxyadenosine → NH3 + Deoxyinosine  (cytosol)
   Genes: EGBHEG_19285

Genes: EGBHEG_19285, EGBHEG_10585, EGBHEG_10700, EGBHEG_16100

Subsystem: purine deoxyribonucleosides degradation II